glycine cleavage in an organism or community that the file does not name
Subsystem of GCA_003086385 (mjrimon/Sulfolobus-panGEM), a genome-scale metabolic model of an organism or community that the file does not name. It holds 7 reactions and 3 genes.
The model file names no subsystems; reactions are grouped by the subsystem or pathway that their identifiers have in BiGG, VMH, KEGG or MetaCyc, so a group may be only a fragment of its pathway.

- NAD + CoA + Pyruvate -> NADH + CO2 + Acetyl-CoA in the cytosol. pyruvate:NAD+ 2-oxidoreductase (CoA-acetylating) (EC 1.8.1.4, 1.6.4.3), encoded by gp_WP_011278818_1 or gp_PVU68268_1 or gp_WP_011277060_1.
- NAD + Glycine + Tetrahydrofolate -> NH3 + NADH + CO2 + 5-10-Methylenetetrahydrofolate in the cytosol. glycine synthase (EC 1.8.1.4, 1.6.4.3), encoded by gp_WP_011277060_1.
- NAD + Dihydrolipoamide <-> H+ + NADH + Lipoamide in the cytosol. Dihydrolipoamide:NAD+ oxidoreductase (EC 1.8.1.4, 1.6.4.3), encoded by gp_WP_011277060_1.
- H+ + NAD + CoA + 2-Oxoadipate -> NADH + CO2 + Glutaryl-CoA in the cytosol. 2-oxoadipate dehydrogenase complex (EC 1.8.1.4, 1.6.4.3), encoded by gp_WP_011277060_1.
- NAD + Dihydrolipolprotein <-> H+ + NADH + Lipoylprotein in the cytosol. dihydrolipoylprotein:NAD+ oxidoreductase (EC 1.8.1.4, 1.6.4.3), encoded by gp_WP_011277060_1.
- NAD + CoA + 2-Oxoglutarate -> NADH + CO2 + Succinyl-CoA in the cytosol. 2-Oxoglutarate dehydrogenase complex (EC 1.8.1.4, 1.6.4.3), encoded by gp_WP_011277060_1.
- NAD + Dihydrolipoamide-E <-> H+ + NADH + Enzyme N6-(lipoyl)lysine in the cytosol. enzyme N6-(dihydrolipoyl)lysine:NAD+ oxidoreductase (EC 1.8.1.4, 1.6.4.3), encoded by gp_WP_011277060_1.